Genome-scale metabolic model for hepatocytes, iHepatocytes2322 (RyanYip-Kat/scCompass): genome-scale metabolic model of an organism or community that the file does not name
File iHepatocytes2322.xml in the GitHub repository RyanYip-Kat/scCompass.
This SBML representation of the Homo sapiens hepatocyte metabolic network is made available under the Creative Commons Attribution-Share Alike 3.0 Unported Licence (see www.creativecommons.org).

The model has 7930 reactions, 8008 metabolites and 0 genes. Metabolites by compartment: cytosol 4507, mitochondrion 709, endoplasmic reticulum 592, compartment s 577, compartment x 444, compartment l 400, compartment p 368, Golgi apparatus 296, nucleus 115.

Subsystems (reactions, genes):
- Transport, extracellular: 1547, 0
- Exchange reactions: 438, 0
- Transport, mitochondrial: 326, 0
- Formation and hydrolysis of cholesterol esters: 179, 0
- Bile acid biosynthesis: 173, 0
- Leukotriene metabolism: 170, 0
- Phenylalanine, tyrosine and tryptophan biosynthesis: 161, 0
- Transport, endoplasmic reticular: 157, 0
- Carnitine shuttle (endoplasmic reticular): 131, 0
- Metabolism of xenobiotics by cytochrome P450: 131, 0
- Transport, lysosomal: 127, 0
- Nucleotide metabolism: 125, 0
- Arachidonic acid metabolism: 117, 0
- Carnitine shuttle (mitochondrial): 112, 0
- Purine metabolism: 102, 0
- Arginine and proline metabolism: 100, 0
- Transport, Golgi apparatus: 97, 0
- Transport, peroxisomal: 96, 0
- Sphingolipid metabolism: 94, 0
- Inositol phosphate metabolism: 91, 0
- N-glycan metabolism: 90, 0
- Retinol metabolism: 85, 0
- Glycerophospholipid metabolism: 80, 0
- Omega-3 fatty acid metabolism: 76, 0
- Glycerolipid metabolism: 76, 0
- Keratan sulfate degradation: 75, 0
- Steroid metabolism: 74, 0
- Transport, nuclear: 71, 0
- Pyrimidine metabolism: 69, 0
- Fatty acid activation (cytosolic): 67, 0
- Prostaglandin biosynthesis: 67, 0
- Estrogen metabolism: 66, 0
- Acyl-CoA hydrolysis: 64, 0
- Folate metabolism: 64, 0
- Omega-6 fatty acid metabolism: 62, 0
- Glycine, serine and threonine metabolism: 59, 0
- Beta oxidation of even-chain fatty acids (mitochondrial): 59, 0
- Keratan sulfate biosynthesis: 59, 0
- Transport, lysosome to cytosol: 59, 0
- Carnitine shuttle (cytosolic): 57, 0
- Fatty acid activation (endoplasmic reticular): 55, 0
- Beta oxidation of even-chain fatty acids (peroxisomal): 51, 0
- Glycosphingolipid biosynthesis-lacto and neolacto series: 51, 0
- Bile acid recycling: 48, 0
- Blood group biosynthesis: 46, 0
- Vitamin E metabolism: 46, 0
- Chondroitin / heparan sulfate biosynthesis: 45, 0
- Valine, leucine, and isoleucine metabolism: 44, 0
- Tricarboxylic acid cycle and glyoxylate/dicarboxylate metabolism: 44, 0
- Chondroitin sulfate degradation: 44, 0
- Cysteine and methionine metabolism: 43, 0
- Glycolysis / Gluconeogenesis: 41, 0
- Alanine, aspartate and glutamate metabolism: 38, 0
- Amino sugar and nucleotide sugar metabolism: 38, 0
- Beta oxidation of unsaturated fatty acids (n-9) (peroxisomal): 38, 0
- Beta oxidation of odd-chain fatty acids (mitochondrial): 38, 0
- Glycosphingolipid biosynthesis-ganglio series: 37, 0
- Pool reactions: 37, 0
- Nicotinate and nicotinamide metabolism: 36, 0
- Protein degradation: 34, 0
- Linoleate metabolism: 34, 0
- Pyruvate metabolism: 33, 0
- Lysine metabolism: 33, 0
- Fatty acid biosynthesis (unsaturated): 32, 0
- Starch and sucrose metabolism: 31, 0
- Androgen metabolism: 31, 0
- Glycosylphosphatidylinositol (GPI)-anchor biosynthesis: 31, 0
- Fatty acid biosynthesis (even-chain): 30, 0
- Heparan sulfate degradation: 30, 0
- Fatty acid biosynthesis (odd-chain): 29, 0
- Tyrosine metabolism: 28, 0
- Vitamin D metabolism: 28, 0
- Cholesterol biosynthesis 1 (Bloch pathway): 27, 0
- Biopterin metabolism: 26, 0
- Beta oxidation of unsaturated fatty acids (n-7) (mitochondrial): 25, 0
- Beta oxidation of phytanic acid (peroxisomal): 24, 0
- Pentose phosphate pathway: 23, 0
- Protein assembly: 22, 0
- Beta oxidation of poly-unsaturated fatty acids (mitochondrial): 22, 0
- Porphyrin metabolism: 22, 0
- Fructose and mannose metabolism: 21, 0
- Other amino acid: 21, 0
- Aminoacyl-tRNA biosynthesis: 21, 0
- Beta oxidation of unsaturated fatty acids (n-9) (mitochondrial): 21, 0
- Glycosphingolipid metabolism: 21, 0
- Fatty acid elongation (even-chain): 20, 0
- Pantothenate and CoA biosynthesis: 20, 0
- Serotonin and melatonin biosynthesis: 20, 0
- Galactose metabolism: 19, 0
- Beta oxidation of di-unsaturated fatty acids (n-6) (peroxisomal): 19, 0
- Beta oxidation of di-unsaturated fatty acids (n-6) (mitochondrial): 19, 0
- Glutathione metabolism: 18, 0
- O-glycan metabolism: 18, 0
- Propanoate metabolism: 17, 0
- Histidine metabolism: 17, 0
- Acylglycerides metabolism: 17, 0
- Terpenoid backbone biosynthesis: 16, 0
- Cholesterol biosynthesis 3 (Kandustch-Russell pathway): 16, 0
- Miscellaneous: 16, 0
- Pentose and glucuronate interconversions: 15, 0
- Ether lipid metabolism: 15, 0
- Ascorbate and aldarate metabolism: 15, 0
- beta-Alanine metabolism: 13, 0
- Eicosanoid metabolism: 13, 0
- Beta oxidation of branched-chain fatty acids (mitochondrial): 13, 0
- Transport, lysosome to ER: 13, 0
- Fatty acid elongation (odd-chain): 12, 0
- Fatty acid desaturation (even-chain): 12, 0
- Glycosphingolipid biosynthesis-globo series: 11, 0
- Glucocorticoid biosynthesis: 11, 0
- Vitamin B6 metabolism: 11, 0
- Tryptophan metabolism: 10, 0
- Protein modification: 10, 0
- Sulfur metabolism: 10, 0
- Cholesterol metabolism: 10, 0
- Artificial reactions: 10, 0
- Butanoate metabolism: 9, 0
- Oxidative phosphorylation: 9, 0
- ROS detoxification: 9, 0
- Fatty acid transfer reactions: 9, 0
- Biotin metabolism: 9, 0
- C5-branched dibasic acid metabolism: 8, 0
- Lipoic acid metabolism: 8, 0
- Carnitine shuttle (peroxisomal): 8, 0
- Thiamine metabolism: 7, 0
- Riboflavin metabolism: 6, 0
- Fructose and Mannose metabolism: 4, 0
- Cholesterol biosynthesis 2: 4, 0
- Vitamin B12 metabolism: 3, 0
- Fatty acid desaturation (odd-chain): 2, 0
- Transport, Golgi to extracellular: 2, 0
- Glutamate and glutamine metabolism: 1, 0
- Nitrogen metabolism: 1, 0
- Beta oxidation of odd-chain fatty acids (peroxisomal): 1, 0
- Transport, Golgi to lysosome: 1, 0

Biomass reaction biomass_components: alanine [cytosol] + arginine [cytosol] + asparagine [cytosol] + aspartate [cytosol] + cholesterol [cytosol] + cholesterol-ester pool [endoplasmic reticulum] + CL pool [cytosol] + cysteine [cytosol] + DNA [nucleus] + DNA-5-methylcytosine [nucleus] + glutamate [cytosol] + glutamine [cytosol] + glycine [cytosol] + histidine [cytosol] + isoleucine [cytosol] + leucine [cytosol] + lipid droplet [cytosol] + lysine [cytosol] + methionine [cytosol] + phenylalanine [cytosol] + phosphatidate-LD-TAG pool [cytosol] + PI pool [cytosol] + proline [cytosol] + RNA [cytosol] + serine [cytosol] + SM pool [cytosol] + threonine [cytosol] + tryptophan [cytosol] + tyrosine [cytosol] + valine [cytosol] + glycogen [cytosol] + cofactors and vitamins [cytosol] => biomass [compartment x]